One subsystem of bin.3.orig (franciscozorrilla/metaGEM), a genome-scale metabolic model of an organism or community that the file does not name: 62 reactions and 22 genes.
The model file names no subsystems; reactions are grouped by the subsystem or pathway that their identifiers have in BiGG, VMH, KEGG or MetaCyc, so a group may be only a fragment of its pathway.

- 3'-AMP [extracellular space] + H+ [extracellular space] <=> H+ [cytosol] + 3'-AMP [cytosol]. 3  AMP transport inout via proton symport, no gene assigned.
- 3'-UMP [extracellular space] + H+ [extracellular space] <=> H+ [cytosol] + 3'-UMP [cytosol]. 3  UMP transport in via proton symport, no gene assigned.
- ATP [cytosol] + H2O [cytosol] + L-Alanine [extracellular space] => ADP [cytosol] + L-Alanine [cytosol] + H+ [cytosol] + Phosphate [cytosol]. L-alanine transport via ABC system, encoded by NODE_142_length_10760_cov_3_011210 and NODE_206_length_8903_cov_3_623305.
- L-Asparagine [extracellular space] + H+ [extracellular space] <=> L-Asparagine [cytosol] + H+ [cytosol]. L asparagine reversible transport via proton symport, no gene assigned.
- Calcium [cytosol] + H+ [extracellular space] <=> H+ [cytosol] + Calcium [extracellular space]. Calcium transport inout via proton antiporter, no gene assigned.
- ATP [cytosol] + Cadmium [cytosol] + H2O [cytosol] => ADP [cytosol] + H+ [cytosol] + Phosphate [cytosol] + Cadmium [extracellular space]. Cadmium transport out via ABC system (EC 3.6.3.46), encoded by NODE_40_length_21234_cov_3_328344 or NODE_730_length_4202_cov_4_880395.
- ATP [cytosol] + H2O [cytosol] + Choline [extracellular space] => ADP [cytosol] + Choline [cytosol] + H+ [cytosol] + Phosphate [cytosol]. Choline transport via ABC system, encoded by NODE_1082_length_3266_cov_3_136406.
- H+ [cytosol] + 2 Chloride [extracellular space] <=> 2 Chloride [cytosol] + H+ [extracellular space]. Chloride transport via proton antiport (2:1) (periplasm), no gene assigned.
- ATP [cytosol] + H2O [cytosol] + Co2+ [extracellular space] => ADP [cytosol] + Co2+ [cytosol] + H+ [cytosol] + Phosphate [cytosol]. Cobalt transport via ABC system, encoded by NODE_243_length_7989_cov_3_307159.
- CoA [extracellular space] <=> CoA [cytosol]. COAt, no gene assigned.
- ATP [cytosol] + H2O [cytosol] + L-Cystathionine [extracellular space] => ADP [cytosol] + L-Cystathionine [cytosol] + H+ [cytosol] + Phosphate [cytosol]. L cystine transport via ABC system, no gene assigned.
- Dodecanoate (n-C12:0) [periplasm] + H+ [periplasm] => Dodecanoate (n-C12:0) [cytosol] + H+ [cytosol]. Dodecanoate transport via proton symport, no gene assigned.
- ATP [cytosol] + H2O [cytosol] + Fe3+ [extracellular space] => ADP [cytosol] + Fe3+ [cytosol] + H+ [cytosol] + Phosphate [cytosol]. Iron (III) transport via ABC system (EC 3.6.3.30), encoded by NODE_1233_length_2991_cov_2_384877 or NODE_412_length_5998_cov_2_619889 or (NODE_1233_length_2991_cov_2_384877 and NODE_412_length_5998_cov_2_619889).
- H+ [extracellular space] + Folate [extracellular space] <=> H+ [cytosol] + Folate [cytosol]. Folate transport via proton simport, no gene assigned.
- ATP [cytosol] + H2O [cytosol] + D-Galactose [extracellular space] => ADP [cytosol] + D-Galactose [cytosol] + H+ [cytosol] + Phosphate [cytosol]. D-galactose transport via ABC system (EC 3.6.3.17), encoded by NODE_150_length_10478_cov_3_303080.
- Phosphoenolpyruvate [cytosol] + Galactitol [extracellular space] => Galactitol 1-phosphate [cytosol] + Pyruvate [cytosol]. Galactitol transport via PEP:Pyr PTS, no gene assigned.
- ATP [cytosol] + H2O [cytosol] + D-Glucose [extracellular space] => ADP [cytosol] + D-Glucose [cytosol] + H+ [cytosol] + Phosphate [cytosol]. D-glucose transport via ABC system (EC 3.6.3.17), encoded by NODE_1086_length_3256_cov_3_139956.
- ATP [cytosol] + H2O [cytosol] + L-Glutamine [extracellular space] => ADP [cytosol] + L-Glutamine [cytosol] + H+ [cytosol] + Phosphate [cytosol]. L-glutamine transport via ABC system (EC 3.6.3.21), encoded by NODE_1082_length_3266_cov_3_136406 or NODE_142_length_10760_cov_3_011210.
- Glycine betaine [extracellular space] + H+ [extracellular space] <=> Glycine betaine [cytosol] + H+ [cytosol]. Glycine betaine transport via proton symport, reversible, no gene assigned.
- ATP [cytosol] + H2O [cytosol] + Glycerol 3-phosphate [extracellular space] => ADP [cytosol] + Glycerol 3-phosphate [cytosol] + H+ [cytosol] + Phosphate [cytosol]. Sn-Glycerol 3-phosphate transport via ABC system (EC 3.6.3.20), encoded by NODE_1086_length_3256_cov_3_139956.
- Glycogen [extracellular space] => Glycogen [cytosol]. Glycogen transport in, no gene assigned.
- H+ [periplasm] + Hexadecanoate (n-C16:0) [periplasm] => H+ [cytosol] + Hexadecanoate (n-C16:0) [cytosol]. Hexadecanoate transport via proton symport, no gene assigned.
- ATP [cytosol] + H2O [cytosol] + Protoheme [extracellular space] => ADP [cytosol] + H+ [cytosol] + Protoheme [cytosol] + Phosphate [cytosol]. Heme transport via ABC system (EC 3.6.3.41), no gene assigned.
- ATP [cytosol] + H2O [cytosol] + L-Histidine [extracellular space] => ADP [cytosol] + H+ [cytosol] + L-Histidine [cytosol] + Phosphate [cytosol]. L-histidine transport via ABC system (EC 3.6.3.21), encoded by NODE_142_length_10760_cov_3_011210.
- H+ [extracellular space] + 4-Hydroxyphenylacetate [extracellular space] <=> H+ [cytosol] + 4-Hydroxyphenylacetate [cytosol]. Ydroxyphenylacetate transport in via proton symporter, no gene assigned.
- Indole 3 acetaldehyde [cytosol] <=> Indole 3 acetaldehyde [extracellular space]. Indoleacetaldehyde transport  extracellular, no gene assigned.
- ATP [cytosol] + H2O [cytosol] + L-Isoleucine [extracellular space] => ADP [cytosol] + H+ [cytosol] + L-Isoleucine [cytosol] + Phosphate [cytosol]. L-isoleucine transport via ABC system, encoded by NODE_142_length_10760_cov_3_011210 and NODE_206_length_8903_cov_3_623305.
- ATP [cytosol] + H2O [cytosol] + Myo-Inositol [extracellular space] => ADP [cytosol] + H+ [cytosol] + Myo-Inositol [cytosol] + Phosphate [cytosol]. Inositol transport in via ABC transport, encoded by NODE_248_length_7910_cov_4_023425.
- H+ [extracellular space] + Myo-Inositol [extracellular space] <=> H+ [cytosol] + Myo-Inositol [cytosol]. Inositol transport in via proton symport, no gene assigned.
- ATP [cytosol] + H2O [cytosol] + L-Leucine [extracellular space] => ADP [cytosol] + H+ [cytosol] + L-Leucine [cytosol] + Phosphate [cytosol]. L-leucine transport via ABC system, encoded by NODE_142_length_10760_cov_3_011210 and NODE_206_length_8903_cov_3_623305.
- H+ [extracellular space] + L-Leucine [extracellular space] <=> H+ [cytosol] + L-Leucine [cytosol]. L leucine reversible transport via proton symport, no gene assigned.
- ATP [cytosol] + H2O [cytosol] + Maltose [extracellular space] => ADP [cytosol] + H+ [cytosol] + Maltose [cytosol] + Phosphate [cytosol]. Maltose transport via ABC system (EC 3.6.3.19), encoded by NODE_1086_length_3256_cov_3_139956.
- ATP [cytosol] + H2O [cytosol] + Maltoheptaose [extracellular space] => ADP [cytosol] + H+ [cytosol] + Maltoheptaose [cytosol] + Phosphate [cytosol]. MALTHPabc, encoded by NODE_1086_length_3256_cov_3_139956.
- ATP [cytosol] + H2O [cytosol] + L-Methionine [extracellular space] => ADP [cytosol] + H+ [cytosol] + L-Methionine [cytosol] + Phosphate [cytosol]. L-methionine transport via ABC system, encoded by NODE_142_length_10760_cov_3_011210 or NODE_472_length_5515_cov_2_978755.
- Magnesium [extracellular space] => Magnesium [cytosol]. Magnesium transport in/out via permease (no H+), encoded by NODE_222_length_8392_cov_3_545640.
- ATP [cytosol] + H2O [cytosol] + Mn2+ [extracellular space] => ADP [cytosol] + H+ [cytosol] + Mn2+ [cytosol] + Phosphate [cytosol]. Manganese transport via ABC system (EC 3.6.3.35), encoded by NODE_142_length_10760_cov_3_011210.
- ATP [cytosol] + H2O [cytosol] + Nickel [extracellular space] => ADP [cytosol] + H+ [cytosol] + Nickel [cytosol] + Phosphate [cytosol]. Nickel transport via ABC system (EC 3.6.3.24), encoded by NODE_472_length_5515_cov_2_978755.
- H+ [periplasm] + Octadecanoate (n-C18:0) [periplasm] => H+ [cytosol] + Octadecanoate (n-C18:0) [cytosol]. Octadecanoate transport via proton symport, no gene assigned.
- H+ [periplasm] + Octadecenoate (n-C18:1) [periplasm] => H+ [cytosol] + Octadecenoate (n-C18:1) [cytosol]. Octadecenoate transport via proton symport, no gene assigned.
- H+ [extracellular space] + L-Phenylalanine [extracellular space] <=> H+ [cytosol] + L-Phenylalanine [cytosol]. L phenylalanine reversible transport via proton symport, no gene assigned.
- ATP [cytosol] + H2O [cytosol] + Phosphate [extracellular space] => ADP [cytosol] + H+ [cytosol] + 2 Phosphate [cytosol]. Phosphate transport via ABC system (EC 3.6.3.27), encoded by NODE_409_length_6032_cov_3_125648.
- 3 Sodium [extracellular space] + Phosphate [extracellular space] => 3 Sodium [cytosol] + Phosphate [cytosol]. Phosphate transport in/out via three Na+ symporter, encoded by NODE_216_length_8513_cov_3_422795.
- ATP [cytosol] + H2O [cytosol] + L-Proline [extracellular space] => ADP [cytosol] + H+ [cytosol] + Phosphate [cytosol] + L-Proline [cytosol]. L-proline transport via ABC system, encoded by NODE_1082_length_3266_cov_3_136406.
- H+ [extracellular space] + O-Phospho-L-serine [extracellular space] <=> H+ [cytosol] + O-Phospho-L-serine [cytosol]. O Phospho L serine transport in via proton symport, no gene assigned.
- ATP [cytosol] + H2O [cytosol] + Putrescine [extracellular space] => ADP [cytosol] + H+ [cytosol] + Phosphate [cytosol] + Putrescine [cytosol]. Putrescine transport via ABC system (EC 3.6.3.31), encoded by NODE_248_length_7910_cov_4_023425.
- Quinate [extracellular space] <=> Quinate [periplasm]. QUINtex, no gene assigned.
- H+ [extracellular space] + Riboflavin [extracellular space] => H+ [cytosol] + Riboflavin [cytosol]. Riboflavin transport in via proton symport, encoded by NODE_953_length_3531_cov_3_170023.
- 3 H+ [cytosol] + NAD+ [cytosol] + Ferredoxin (reduced form 4:2) [cytosol] => NADH [cytosol] + 2 H+ [extracellular space] + Ferredoxin (oxidized form 4:2) [cytosol]. Ferredoxin:NAD oxidoreductase ( 2 protons traslocation), encoded by NODE_438_length_5748_cov_3_617249.
- H+ [extracellular space] + Sulfate [extracellular space] => H+ [cytosol] + Sulfate [cytosol]. Sulfate transport in via proton symport, no gene assigned.
- Sulfur [extracellular space] <=> Sulfur [cytosol]. Sulfur diffusion, spontaneous (no gene).
- H+ [periplasm] + Tetradecanoate (n-C14:0) [periplasm] => H+ [cytosol] + Tetradecanoate (n-C14:0) [cytosol]. Tetradecanoate transport via proton symport, no gene assigned.
- H+ [extracellular space] + L-Tyrosine [extracellular space] <=> H+ [cytosol] + L-Tyrosine [cytosol]. L tyrosine reversible transport via proton symport, no gene assigned.
- H+ [extracellular space] + Urate [extracellular space] <=> H+ [cytosol] + Urate [cytosol]. Urate permease, no gene assigned.
- ATP [cytosol] + H2O [cytosol] + L-Valine [extracellular space] => ADP [cytosol] + H+ [cytosol] + Phosphate [cytosol] + L-Valine [cytosol]. L-valine transport via ABC system, encoded by NODE_142_length_10760_cov_3_011210 and NODE_206_length_8903_cov_3_623305.
- ATP [cytosol] + H2O [cytosol] + Zinc [extracellular space] => ADP [cytosol] + H+ [cytosol] + Phosphate [cytosol] + Zinc [cytosol]. Zinc transport via ABC system (EC 3.6.3.5), encoded by NODE_281_length_7322_cov_2_984313.
- H+ [extracellular space] + Uracil [extracellular space] => H+ [cytosol] + Uracil [cytosol]. Uracil transport in via proton symport, no gene assigned.
- ATP [cytosol] + H2O [cytosol] + R Acetoin [extracellular space] => ADP [cytosol] + H+ [cytosol] + Phosphate [cytosol] + R Acetoin [cytosol]. Acetoin transport via ABC system, encoded by NODE_134_length_11228_cov_3_167010 and NODE_697_length_4319_cov_3_162289.
- ATP [cytosol] + H2O [cytosol] + R Acetoin [cytosol] => ADP [cytosol] + H+ [cytosol] + Phosphate [cytosol] + R Acetoin [extracellular space]. Acetoin efflux  via ABC system, encoded by NODE_134_length_11228_cov_3_167010 and NODE_697_length_4319_cov_3_162289.
- ATP [cytosol] + H2O [cytosol] + Cu2+ [extracellular space] => ADP [cytosol] + Cu2+ [cytosol] + H+ [cytosol] + Phosphate [cytosol]. Copper transport via ABC system (EC 3.6.3.4), encoded by NODE_730_length_4202_cov_4_880395.
- ATP [cytosol] + Cu2+ [cytosol] + H2O [cytosol] => ADP [cytosol] + H+ [cytosol] + Phosphate [cytosol] + Cu2+ [extracellular space]. Copper export via ATPase (EC 3.6.3.4), encoded by NODE_430_length_5816_cov_2_918591 or NODE_730_length_4202_cov_4_880395.
- ATP [cytosol] + H2O [cytosol] + D-Ribose [extracellular space] => ADP [cytosol] + H+ [cytosol] + Phosphate [cytosol] + D-Ribose [cytosol]. D-ribose transport via ABC system (EC 3.6.3.17), encoded by NODE_1086_length_3256_cov_3_139956 or NODE_150_length_10478_cov_3_303080 or NODE_57_length_17100_cov_3_683133.
- ATP [cytosol] + H2O [cytosol] + D-Ribose [cytosol] => ADP [cytosol] + H+ [cytosol] + Phosphate [cytosol] + D-Ribose [extracellular space]. D ribose transport out via ABC system, encoded by NODE_57_length_17100_cov_3_683133.

Subsystem: Transport